De Novo Triacylglycerol Biosynthesis TG(20:5(5Z,8Z,11Z,14Z,17Z)/20:5(5Z,8Z,11Z,14Z,17Z)/22:2(13Z,16Z)) (SMP0092208, PW093229)

Organism: Rattus norvegicus
Category: Metabolite Pathway / Metabolic

Summary
A triglyceride (TG, triacylglycerol, TAG, or triacylglyceride) is an ester derived from glycerol and three fatty acids. Triglycerides are the main constituents of body fat in humans and other animals, as well as vegetable fat. They are also present in the blood to enable the bidirectional transference of adipose fat and blood glucose from the liver, and are a major component of human skin oils (Wikipedia). De novo biosynthesis of triglycerides is also known as the phosphatidic acid pathway, and it is mainly associated with the liver and adipose tissue. All membrane-localized enzymes are coloured dark green in the image. First, dihydroxyacetone phosphate (or glycerone phosphate) from glycolysis is used by the cytosolic enzyme glycerol-3-phosphate dehydrogenase [NAD(+)] to synthesize sn-glycerol 3-phosphate. Second, the mitochondrial outer membrane enzyme glycerol-3-phosphate acyltransferase esterifies an acyl-group to the sn-1 position of sn-glycerol 3-phosphate to form 1-acyl-sn-glycerol 3-phosphate (lysophosphatidic acid or LPA). The next three steps are localized to the endoplasmic reticulum membrane. The enzyme 1-acyl-sn-glycerol-3-phosphate acyltransferase converts LPA into phosphatidic acid (1,2-diacyl-sn-glycerol 3-phosphate) by esterifying an acyl-group to the sn-2 position of the glycerol backbone. Next, magnesium-dependent phosphatidate phosphatase catalyzes the conversion of phosphatidic acid into diacylglycerol. Last, the enzyme diacylglycerol O-acyltransferase synthesizes triacylglycerol from diacylglycerol and a fatty acyl-CoA.

Reactions and transport
1. NADH + Dihydroxyacetone phosphate + Hydrogen Ion => NAD + Glycerol 3-phosphate; catalysed by Glycerol-3-phosphate dehydrogenase [NAD(+)], cytoplasmic (Gpd1l)
2. Eicosapentaenoyl-CoA + Glycerol 3-phosphate => Coenzyme A + LPA(20:5(5Z,8Z,11Z,14Z,17Z)/0:0); catalysed by Glycerol-3-phosphate acyltransferase 2, mitochondrial (Gpat2)
3. Transport: LPA(20:5(5Z,8Z,11Z,14Z,17Z)/0:0) [Mitochondrial Outer Membrane] => LPA(20:5(5Z,8Z,11Z,14Z,17Z)/0:0) [Endoplasmic Reticulum Membrane]
4. Eicosapentaenoyl-CoA + LPA(20:5(5Z,8Z,11Z,14Z,17Z)/0:0) => Coenzyme A + PA(20:5(5Z,8Z,11Z,14Z,17Z)/20:5(5Z,8Z,11Z,14Z,17Z)); catalysed by 1-acylglycerol-3-phosphate O-acyltransferase 1
5. Water + PA(20:5(5Z,8Z,11Z,14Z,17Z)/20:5(5Z,8Z,11Z,14Z,17Z)) => DG(20:5(5Z,8Z,11Z,14Z,17Z)/20:5(5Z,8Z,11Z,14Z,17Z)/0:0) + Phosphate; catalysed by Lipin 2
6. DG(20:5(5Z,8Z,11Z,14Z,17Z)/20:5(5Z,8Z,11Z,14Z,17Z)/0:0) + Docosadienoyl-CoA => Coenzyme A + TG(20:5(5Z,8Z,11Z,14Z,17Z)/20:5(5Z,8Z,11Z,14Z,17Z)/22:2(13Z,16Z)); catalysed by Diacylglycerol O-acyltransferase (Dgat1)

Linked pathways
Glycolysis via Dihydroxyacetone phosphate

Proteins
Glycerol-3-phosphate dehydrogenase [NAD(+)] (Gpd1l, D3ZAP9); Glycerol-3-phosphate acyltransferase 2, mitochondrial (Gpat2, D3ZI76); 1-acylglycerol-3-phosphate O-acyltransferase 1; Lipin 2; Diacylglycerol O-acyltransferase 1 (Dgat1, Q9ERM3)

Metabolites
Coenzyme A; DG(20:5(5Z,8Z,11Z,14Z,17Z)/20:5(5Z,8Z,11Z,14Z,17Z)/0:0); Dihydroxyacetone phosphate; Docosadienoyl-CoA; Eicosapentaenoyl-CoA; Glycerol 3-phosphate; Hydrogen Ion; LPA(20:5(5Z,8Z,11Z,14Z,17Z)/0:0); NAD; NADH; PA(20:5(5Z,8Z,11Z,14Z,17Z)/20:5(5Z,8Z,11Z,14Z,17Z)); Phosphate; TG(20:5(5Z,8Z,11Z,14Z,17Z)/20:5(5Z,8Z,11Z,14Z,17Z)/22:2(13Z,16Z)); Water

References
PMID 15057822, PMID 22673903